AGORA2 Klebsiella pneumoniae subsp pneumoniae WGLW2: Heme synthesis
Organism: Klebsiella pneumoniae subsp pneumoniae WGLW2
9 reactions and 10 genes.
Reactions are grouped by the subsystem they have in other AGORA2 strains.

1. Ferrochelatase, Cytosol (FCLTc)
   Fe2+ + Protoporphyrin => 2 proton + Protoheme  (cytoplasm)
   Genes: HMPREF1306_RS21510

2. Heme O synthase (HEMEOS), EC 2.5.1.-
   Farnesyl diphosphate + Water + Protoheme => Heme O + Diphosphate  (cytoplasm)
   Genes: HMPREF1306_RS21845

3. glutamate-1-semialdehyde aminotransferase (G1SAT), EC 5.4.3.8
   L-Glutamate 1-semialdehyde <=> 5-Amino-4-oxopentanoate  (cytoplasm)
   Genes: HMPREF1306_RS22945

4. Porphobilinogen Synthase (PPBNGS), EC 4.2.1.24
   2 5-Amino-4-oxopentanoate => 2 Water + proton + Porphobilinogen  (cytoplasm)
   Genes: HMPREF1306_RS22215 or WP_002917672.1

5. Hydroxymethylbilane Synthase (HMBS), EC 2.5.1.61, 4.3.1.8
   Water + 4 Porphobilinogen => Hydroxymethylbilane + 4 Ammonium  (cytoplasm)
   Genes: HMPREF1306_RS02395

6. Uroporphyrinogen-Iii Synthase (UPP3S), EC 4.2.1.75
   Hydroxymethylbilane => Water + Uroporphyrinogen III  (cytoplasm)
   Genes: WP_002883380.1 or HMPREF1306_RS02400

7. Uroporphyrinogen Decarboxylase (Uroporphyrinogen Iii) (UPPDC1), EC 4.1.1.37
   4 proton + Uroporphyrinogen III => 4 Carbon dioxide + Coproporphyrinogen III  (cytoplasm)
   Genes: HMPREF1306_RS26010

8. Coproporphyrinogen Oxidase (O2 Required) (CPPPGO), EC 1.3.3.3
   Coproporphyrinogen III + 2 proton + O2 => 2 Carbon dioxide + 2 Water + Protoporphyrinogen IX  (cytoplasm)
   Genes: HMPREF1306_RS09670

9. uroporphyrinogen decarboxylase (uroporphyrinogen I) (UPPDC2b), EC 4.1.1.37
   UroporphyrinogenI + 4 proton => 4 Carbon dioxide + Coproporphyrinogen I  (cytoplasm)
   Genes: HMPREF1306_RS26010

Genes: HMPREF1306_RS09670, HMPREF1306_RS21510, HMPREF1306_RS22945, HMPREF1306_RS21845, HMPREF1306_RS02395, HMPREF1306_RS22215, WP_002917672.1, WP_002883380.1, HMPREF1306_RS02400, HMPREF1306_RS26010